Glycerophospholipid metabolism in an organism or community that the file does not name (part 1 of 2)
Subsystem of GCF_001718855.1 (allons42/eBiota), a genome-scale metabolic model of an organism or community that the file does not name. It holds 170 reactions and 29 genes.
The model file names no subsystems; reactions are grouped by the subsystem or pathway that their identifiers have in BiGG, VMH, KEGG or MetaCyc, so a group may be only a fragment of its pathway.

1. Acyl-(acyl carrier protein):phosphate acyltransferase (C12:0) (ACPPAT120)
   Dodecanoyl-ACP (n-C12:0ACP) + H+ + Phosphate → Acyl carrier protein + Dodecanoly-phosphate (n-C12:0)  (cytosol)
   Genes: WP_004197638.1 or WP_045566432.1 or (WP_004197638.1 and WP_045566432.1)

2. Acyl-phosphate:glycerol-3-phosphate acyltransferase (C12:0) (APG3PAT120)
   Dodecanoly-phosphate (n-C12:0) + Glycerol 3-phosphate → 1-dodecanoyl-sn-glycerol 3-phosphate + H+ + Phosphate  (cytosol)
   Genes: WP_010090886.1

3. 1-tetradecanoyl-sn-glycerol 3-phosphate O-acyltransferase (n-C12:0) (AGPAT120), EC 2.3.1.51
   1-dodecanoyl-sn-glycerol 3-phosphate + Dodecanoyl-ACP (n-C12:0ACP) → Acyl carrier protein + 1,2-didodecanoyl-sn-glycerol 3-phosphate  (cytosol)
   Genes: WP_045567219.1 or WP_059715587.1

4. CDP-diacylglycerol synthetase (n-C12:0) (DASYN120), EC 2.7.7.41
   CTP + H+ + 1,2-didodecanoyl-sn-glycerol 3-phosphate → CDP-1,2-didodecanoylglycerol + Diphosphate  (cytosol)
   Genes: WP_059526169.1 or WP_069270286.1

5. Phosphatidylglycerol synthase (n-C12:0) (PGSA120), EC 2.7.8.5
   CDP-1,2-didodecanoylglycerol + Glycerol 3-phosphate → CMP + H+ + Phosphatidylglycerophosphate (didodecanoyl, n-C12:0)  (cytosol)
   Genes: WP_010091854.1

6. Phosphatidylglycerol phosphate phosphatase (n-C14:0) (PGPP120), EC 3.1.3.27
   H2O + Phosphatidylglycerophosphate (didodecanoyl, n-C12:0) → Phosphatidylglycerol (didodecanoyl, n-C12:0) + Phosphate  (cytosol)
   Genes: WP_059956367.1

7. Phosphatidylserine syntase (n-C12:0) (PSSA120), EC 2.7.8.8
   CDP-1,2-didodecanoylglycerol + L-Serine → CMP + H+ + Phosphatidylserine (didodecanoyl, n-C12:0)  (cytosol)
   Genes: WP_010091179.1

8. Phosphatidylserine decarboxylase (n-C12:0) (PSD120), EC 4.1.1.65
   H+ + Phosphatidylserine (didodecanoyl, n-C12:0) → CO2 + Phosphatidylethanolamine (didodecanoyl, n-C12:0)  (cytosol)
   Genes: WP_069270423.1

9. Phosphatidate phosphatase (n-C12:0) (PAPA120)
   H2O + 1,2-didodecanoyl-sn-glycerol 3-phosphate → 1,2-Diacyl-sn-glycerol (didodecanoyl, n-C12:0) + Phosphate  (cytosol)

10. Diacylglycerol kinase (n-C12:0) (DAGK120)
   1,2-Diacyl-sn-glycerol (didodecanoyl, n-C12:0) + ATP → ADP + H+ + 1,2-didodecanoyl-sn-glycerol 3-phosphate  (cytosol)
   Genes: WP_069270425.1

11. Acylphosphatase (C12:0) (APH120)
   Dodecanoly-phosphate (n-C12:0) + H2O → Dodecanoate (n-C12:0) + 2 H+ + Phosphate  (cytosol)
   Genes: WP_010089635.1 or WP_029226273.1

12. 2-acyl-glycerophospho-ethanolamine acyltransferase (n-C12:0) (2AGPEAT120)
   2-Acyl-sn-glycero-3-phosphoethanolamine (n-C12:0) + ATP + Dodecanoate (n-C12:0) → AMP + Phosphatidylethanolamine (didodecanoyl, n-C12:0) + Diphosphate  (cytosol)
   Genes: WP_059802914.1 or WP_069270095.1

13. 2-acyl-glycerophospho-glycerol acyltransferase (n-C12:0) (2AGPGAT120)
   2-Acyl-sn-glycero-3-phosphoglycerol (n-C12:0) + ATP + Dodecanoate (n-C12:0) → AMP + Phosphatidylglycerol (didodecanoyl, n-C12:0) + Diphosphate  (cytosol)
   Genes: WP_059802914.1 or WP_069270095.1

14. Acyl-(acyl carrier protein):phosphate acyltransferase (C14:0) (ACPPAT140)
   H+ + Myristoyl-ACP (n-C14:0ACP) + Phosphate → Acyl carrier protein + Tetradecanoyl-phosphate (n-C14:0)  (cytosol)
   Genes: WP_004197638.1 or WP_045566432.1 or (WP_004197638.1 and WP_045566432.1)

15. Acyl-phosphate:glycerol-3-phosphate acyltransferase (C14:0) (APG3PAT140)
   Glycerol 3-phosphate + Tetradecanoyl-phosphate (n-C14:0) → 1-tetradecanoyl-sn-glycerol 3-phosphate + H+ + Phosphate  (cytosol)
   Genes: WP_010090886.1

16. 1-tetradecanoyl-sn-glycerol 3-phosphate O-acyltransferase (n-C14:0) (AGPAT140), EC 2.3.1.51
   1-tetradecanoyl-sn-glycerol 3-phosphate + Myristoyl-ACP (n-C14:0ACP) → Acyl carrier protein + 1,2-ditetradecanoyl-sn-glycerol 3-phosphate  (cytosol)
   Genes: WP_045567219.1 or WP_059715587.1

17. CDP-diacylglycerol synthetase (n-C14:0) (DASYN140), EC 2.7.7.41
   CTP + H+ + 1,2-ditetradecanoyl-sn-glycerol 3-phosphate → CDP-1,2-ditetradecanoylglycerol + Diphosphate  (cytosol)
   Genes: WP_059526169.1

18. Phosphatidylglycerol synthase (n-C14:0) (PGSA140)
   CDP-1,2-ditetradecanoylglycerol + Glycerol 3-phosphate → CMP + H+ + Phosphatidylglycerophosphate (ditetradecanoyl, n-C14:0)  (cytosol)
   Genes: WP_010091854.1

19. Phosphatidylglycerol phosphate phosphatase (n-C14:0) (PGPP140)
   H2O + Phosphatidylglycerophosphate (ditetradecanoyl, n-C14:0) → Phosphatidylglycerol (ditetradecanoyl, n-C14:0) + Phosphate  (cytosol)
   Genes: WP_059956367.1

20. Phosphatidylserine syntase (n-C14:0) (PSSA140)
   CDP-1,2-ditetradecanoylglycerol + L-Serine → CMP + H+ + Phosphatidylserine (ditetradecanoyl, n-C14:0)  (cytosol)
   Genes: WP_010091179.1

21. Phosphatidylserine decarboxylase (n-C14:0) (PSD140)
   H+ + Phosphatidylserine (ditetradecanoyl, n-C14:0) → CO2 + Phosphatidylethanolamine (ditetradecanoyl, n-C14:0)  (cytosol)
   Genes: WP_069270423.1

22. Phosphatidate phosphatase (n-C14:0) (PAPA140)
   H2O + 1,2-ditetradecanoyl-sn-glycerol 3-phosphate → 1,2-Diacyl-sn-glycerol (ditetradecanoyl, n-C14:0) + Phosphate  (cytosol)

23. Diacylglycerol kinase (n-C14:0) (DAGK140)
   1,2-Diacyl-sn-glycerol (ditetradecanoyl, n-C14:0) + ATP → ADP + H+ + 1,2-ditetradecanoyl-sn-glycerol 3-phosphate  (cytosol)
   Genes: WP_069270425.1

24. Acylphosphatase (C14:0) (APH140)
   H2O + Tetradecanoyl-phosphate (n-C14:0) → 2 H+ + Phosphate + Tetradecanoate (n-C14:0)  (cytosol)
   Genes: WP_010089635.1 or WP_029226273.1

25. 2-acyl-glycerophospho-ethanolamine acyltransferase (n-C14:0) (2AGPEAT140)
   2-Acyl-sn-glycero-3-phosphoethanolamine (n-C14:0) + ATP + Tetradecanoate (n-C14:0) → AMP + Phosphatidylethanolamine (ditetradecanoyl, n-C14:0) + Diphosphate  (cytosol)
   Genes: WP_059802914.1 or WP_069270095.1

26. 2-acyl-glycerophospho-glycerol acyltransferase (n-C14:0) (2AGPGAT140)
   2-Acyl-sn-glycero-3-phosphoglycerol (n-C14:0) + ATP + Tetradecanoate (n-C14:0) → AMP + Phosphatidylglycerol (ditetradecanoyl, n-C14:0) + Diphosphate  (cytosol)
   Genes: WP_059802914.1 or WP_069270095.1

27. Acyl-(acyl carrier protein):phosphate acyltransferase (C14:1) (ACPPAT141)
   H+ + Phosphate + Cis-tetradec-7-enoyl-[acyl-carrier protein] (n-C14:1) → Acyl carrier protein + Tetradecanoyl-phosphate (n-C14:1)  (cytosol)
   Genes: WP_004197638.1 or WP_045566432.1 or (WP_004197638.1 and WP_045566432.1)

28. Acyl-phosphate:glycerol-3-phosphate acyltransferase (C14:1) (APG3PAT141)
   Glycerol 3-phosphate + Tetradecanoyl-phosphate (n-C14:1) → 1-tetradec-7-enoyl-sn-glycerol 3-phosphate + H+ + Phosphate  (cytosol)
   Genes: WP_010090886.1

29. 1-tetradec-7-enoyl-sn-glycerol 3-phosphate O-acyltransferase (n-C14:1) (AGPAT141), EC 2.3.1.51
   1-tetradec-7-enoyl-sn-glycerol 3-phosphate + Cis-tetradec-7-enoyl-[acyl-carrier protein] (n-C14:1) → Acyl carrier protein + 1,2-ditetradec-7-enoyl-sn-glycerol 3-phosphate  (cytosol)
   Genes: WP_045567219.1

30. CDP-diacylglycerol synthetase (n-C14:1) (DASYN141), EC 2.7.7.41
   CTP + H+ + 1,2-ditetradec-7-enoyl-sn-glycerol 3-phosphate → CDP-1,2-ditetradec-7-enoylglycerol + Diphosphate  (cytosol)
   Genes: WP_059526169.1

31. Phosphatidylglycerol synthase (n-C14:1) (PGSA141)
   CDP-1,2-ditetradec-7-enoylglycerol + Glycerol 3-phosphate → CMP + H+ + Phosphatidylglycerophosphate (ditetradec-7-enoyl, n-C14:1)  (cytosol)
   Genes: WP_010091854.1

32. Phosphatidylglycerol phosphate phosphatase (n-C14:1) (PGPP141)
   H2O + Phosphatidylglycerophosphate (ditetradec-7-enoyl, n-C14:1) → Phosphatidylglycerol (ditetradec-7-enoyl, n-C14:1) + Phosphate  (cytosol)
   Genes: WP_059956367.1

33. Phosphatidylserine syntase (n-C14:1) (PSSA141)
   CDP-1,2-ditetradec-7-enoylglycerol + L-Serine → CMP + H+ + Phosphatidylserine (ditetradec-7-enoyl, n-C14:1)  (cytosol)
   Genes: WP_010091179.1

34. Phosphatidylserine decarboxylase (n-C14:1) (PSD141)
   H+ + Phosphatidylserine (ditetradec-7-enoyl, n-C14:1) → CO2 + Phosphatidylethanolamine (ditetradec-7-enoyl, n-C14:1)  (cytosol)
   Genes: WP_069270423.1

35. Acylphosphatase (C14:1) (APH141)
   H2O + Tetradecanoyl-phosphate (n-C14:1) → 2 H+ + Phosphate + Tetradecenoate (n-C14:1)  (cytosol)
   Genes: WP_010089635.1 or WP_029226273.1

36. 2-acyl-glycerophospho-ethanolamine acyltransferase (n-C14:1) (2AGPEAT141)
   2-Acyl-sn-glycero-3-phosphoethanolamine (n-C14:1) + ATP + Tetradecenoate (n-C14:1) → AMP + Phosphatidylethanolamine (ditetradec-7-enoyl, n-C14:1) + Diphosphate  (cytosol)
   Genes: WP_059802914.1 or WP_069270095.1

37. 2-acyl-glycerophospho-glycerol acyltransferase (n-C14:1) (2AGPGAT141)
   2-Acyl-sn-glycero-3-phosphoglycerol (n-C14:1) + ATP + Tetradecenoate (n-C14:1) → AMP + Phosphatidylglycerol (ditetradec-7-enoyl, n-C14:1) + Diphosphate  (cytosol)
   Genes: WP_059802914.1 or WP_069270095.1

38. Acyl-(acyl carrier protein):phosphate acyltransferase (C16:0) (ACPPAT160)
   H+ + Palmitoyl-ACP (n-C16:0ACP) + Phosphate → Acyl carrier protein + Hexadecanoyl-phosphate (n-C16:0)  (cytosol)
   Genes: WP_004197638.1 or WP_045566432.1 or (WP_004197638.1 and WP_045566432.1)

39. Acyl-phosphate:glycerol-3-phosphate acyltransferase (C16:0) (APG3PAT160)
   Glycerol 3-phosphate + Hexadecanoyl-phosphate (n-C16:0) → 1-hexadecanoyl-sn-glycerol 3-phosphate + H+ + Phosphate  (cytosol)
   Genes: WP_010090886.1

40. 1-hexadecanoyl-sn-glycerol 3-phosphate O-acyltransferase (n-C16:0) (AGPAT160), EC 2.3.1.51
   1-hexadecanoyl-sn-glycerol 3-phosphate + Palmitoyl-ACP (n-C16:0ACP) → Acyl carrier protein + 1,2-dihexadecanoyl-sn-glycerol 3-phosphate  (cytosol)
   Genes: WP_045567219.1 or WP_059715587.1 or WP_059716870.1

41. CDP-diacylglycerol synthetase (n-C16:0) (DASYN160), EC 2.7.7.41
   CTP + H+ + 1,2-dihexadecanoyl-sn-glycerol 3-phosphate → CDP-1,2-dihexadecanoylglycerol + Diphosphate  (cytosol)
   Genes: WP_059526169.1 or WP_069270286.1

42. Phosphatidylglycerol synthase (n-C16:0) (PGSA160), EC 2.7.8.5
   CDP-1,2-dihexadecanoylglycerol + Glycerol 3-phosphate → CMP + H+ + Phosphatidylglycerophosphate (dihexadecanoyl, n-C16:0)  (cytosol)
   Genes: WP_010091854.1

43. Phosphatidylglycerol phosphate phosphatase (n-C16:0) (PGPP160), EC 3.1.3.27
   H2O + Phosphatidylglycerophosphate (dihexadecanoyl, n-C16:0) → Phosphatidylglycerol (dihexadecanoyl, n-C16:0) + Phosphate  (cytosol)
   Genes: WP_059956367.1

44. Phosphatidylserine syntase (n-C16:0) (PSSA160), EC 2.7.8.8
   CDP-1,2-dihexadecanoylglycerol + L-Serine → CMP + H+ + Phosphatidylserine (dihexadecanoyl, n-C16:0)  (cytosol)
   Genes: WP_010091179.1

45. Phosphatidylserine decarboxylase (n-C16:0) (PSD160), EC 4.1.1.65
   H+ + Phosphatidylserine (dihexadecanoyl, n-C16:0) → CO2 + Phosphatidylethanolamine (dihexadecanoyl, n-C16:0)  (cytosol)
   Genes: WP_069270423.1

46. Phosphatidate phosphatase (n-C16:0) (PAPA160), EC 3.1.3.4
   H2O + 1,2-dihexadecanoyl-sn-glycerol 3-phosphate → 1,2-Diacyl-sn-glycerol (dihexadecanoyl, n-C16:0) + Phosphate  (cytosol)
   Genes: WP_069270633.1

47. Diacylglycerol kinase (n-C16:0) (DAGK160), EC 2.7.1.107
   1,2-Diacyl-sn-glycerol (dihexadecanoyl, n-C16:0) + ATP → ADP + H+ + 1,2-dihexadecanoyl-sn-glycerol 3-phosphate  (cytosol)
   Genes: WP_069270425.1

48. Acylphosphatase (C16:0) (APH160)
   H2O + Hexadecanoyl-phosphate (n-C16:0) → 2 H+ + Hexadecanoate (n-C16:0) + Phosphate  (cytosol)
   Genes: WP_010089635.1 or WP_029226273.1

49. 2-acyl-glycerophospho-ethanolamine acyltransferase (n-C16:0) (2AGPEAT160), EC 2.3.1.40
   2-Acyl-sn-glycero-3-phosphoethanolamine (n-C16:0) + ATP + Hexadecanoate (n-C16:0) → AMP + Phosphatidylethanolamine (dihexadecanoyl, n-C16:0) + Diphosphate  (cytosol)
   Genes: WP_059802914.1 or WP_069270095.1

50. 2-acyl-glycerophospho-glycerol acyltransferase (n-C16:0) (2AGPGAT160)
   2-Acyl-sn-glycero-3-phosphoglycerol (n-C16:0) + ATP + Hexadecanoate (n-C16:0) → AMP + Phosphatidylglycerol (dihexadecanoyl, n-C16:0) + Diphosphate  (cytosol)
   Genes: WP_059802914.1 or WP_069270095.1

51. Acyl-(acyl carrier protein):phosphate acyltransferase (C16:1) (ACPPAT161)
   H+ + Cis-hexadec-9-enoyl-[acyl-carrier protein] (n-C16:1) + Phosphate → Acyl carrier protein + Hexadecanoyl-phosphate (n-C16:1)  (cytosol)
   Genes: WP_004197638.1 or WP_045566432.1 or (WP_004197638.1 and WP_045566432.1)

52. Acyl-phosphate:glycerol-3-phosphate acyltransferase (C16:1) (APG3PAT161)
   Glycerol 3-phosphate + Hexadecanoyl-phosphate (n-C16:1) → 1-hexadec-9-enoyl-sn-glycerol 3-phosphate + H+ + Phosphate  (cytosol)
   Genes: WP_010090886.1

53. 1-hexadec-7-enoyl-sn-glycerol 3-phosphate O-acyltransferase (n-C16:1) (AGPAT161), EC 2.3.1.51
   1-hexadec-9-enoyl-sn-glycerol 3-phosphate + Cis-hexadec-9-enoyl-[acyl-carrier protein] (n-C16:1) → Acyl carrier protein + 1,2-dihexadec-9-enoyl-sn-glycerol 3-phosphate  (cytosol)
   Genes: WP_045567219.1 or WP_059715587.1

54. CDP-diacylglycerol synthetase (n-C16:1) (DASYN161), EC 2.7.7.41
   CTP + H+ + 1,2-dihexadec-9-enoyl-sn-glycerol 3-phosphate → CDP-1,2-dihexadec-9-enoylglycerol + Diphosphate  (cytosol)
   Genes: WP_059526169.1 or WP_069270286.1

55. Phosphatidylglycerol synthase (n-C16:1) (PGSA161), EC 2.7.8.5
   CDP-1,2-dihexadec-9-enoylglycerol + Glycerol 3-phosphate → CMP + H+ + Phosphatidylglycerophosphate (dihexadec-9-enoyl, n-C16:1)  (cytosol)
   Genes: WP_010091854.1

56. Phosphatidylglycerol phosphate phosphatase (n-C16:1) (PGPP161), EC 3.1.3.27
   H2O + Phosphatidylglycerophosphate (dihexadec-9-enoyl, n-C16:1) → Phosphatidylglycerol (dihexadec-9-enoyl, n-C16:1) + Phosphate  (cytosol)
   Genes: WP_059956367.1

57. Phosphatidylserine syntase (n-C16:1) (PSSA161), EC 2.7.8.8
   CDP-1,2-dihexadec-9-enoylglycerol + L-Serine → CMP + H+ + Phosphatidylserine (dihexadec-9-enoyl, n-C16:1)  (cytosol)
   Genes: WP_010091179.1

58. Phosphatidylserine decarboxylase (n-C16:1) (PSD161), EC 4.1.1.65
   H+ + Phosphatidylserine (dihexadec-9-enoyl, n-C16:1) → CO2 + Phosphatidylethanolamine (dihexadec-9enoyl, n-C16:1)  (cytosol)
   Genes: WP_069270423.1

59. Acylphosphatase (C16:1) (APH161)
   H2O + Hexadecanoyl-phosphate (n-C16:1) → 2 H+ + Hexadecenoate (n-C16:1) + Phosphate  (cytosol)
   Genes: WP_010089635.1 or WP_029226273.1

60. 2-acyl-glycerophospho-ethanolamine acyltransferase (n-C16:1) (2AGPEAT161)
   2-Acyl-sn-glycero-3-phosphoethanolamine (n-C16:1) + ATP + Hexadecenoate (n-C16:1) → AMP + Phosphatidylethanolamine (dihexadec-9enoyl, n-C16:1) + Diphosphate  (cytosol)
   Genes: WP_059802914.1 or WP_069270095.1

61. 2-acyl-glycerophospho-glycerol acyltransferase (n-C16:1) (2AGPGAT161)
   2-Acyl-sn-glycero-3-phosphoglycerol (n-C16:1) + ATP + Hexadecenoate (n-C16:1) → AMP + Phosphatidylglycerol (dihexadec-9-enoyl, n-C16:1) + Diphosphate  (cytosol)
   Genes: WP_059802914.1 or WP_069270095.1

62. Acyl-(acyl carrier protein):phosphate acyltransferase (C18:0) (ACPPAT180)
   H+ + Octadecanoyl-ACP (n-C18:0ACP) + Phosphate → Acyl carrier protein + Octadecanoyl-phosphate (n-C18:0)  (cytosol)
   Genes: WP_004197638.1 or WP_045566432.1 or (WP_004197638.1 and WP_045566432.1)

63. Acyl-phosphate:glycerol-3-phosphate acyltransferase (C18:0) (APG3PAT180)
   Glycerol 3-phosphate + Octadecanoyl-phosphate (n-C18:0) → 1-octadecanoyl-sn-glycerol 3-phosphate + H+ + Phosphate  (cytosol)
   Genes: WP_010090886.1

64. 1-octadecanoyl-sn-glycerol 3-phosphate O-acyltransferase (n-C18:0) (AGPAT180), EC 2.3.1.51
   1-octadecanoyl-sn-glycerol 3-phosphate + Octadecanoyl-ACP (n-C18:0ACP) → Acyl carrier protein + 1,2-dioctadecanoyl-sn-glycerol 3-phosphate  (cytosol)
   Genes: WP_045567219.1 or WP_059715587.1

65. CDP-diacylglycerol synthetase (n-C18:0) (DASYN180), EC 2.7.7.41
   CTP + H+ + 1,2-dioctadecanoyl-sn-glycerol 3-phosphate → CDP-1,2-dioctadecanoylglycerol + Diphosphate  (cytosol)
   Genes: WP_059526169.1 or WP_069270286.1

66. Phosphatidylglycerol synthase (n-C18:0) (PGSA180), EC 2.7.8.5
   CDP-1,2-dioctadecanoylglycerol + Glycerol 3-phosphate → CMP + H+ + Phosphatidylglycerophosphate (dioctadecanoyl, n-C18:0)  (cytosol)
   Genes: WP_010091854.1

67. Phosphatidylglycerol phosphate phosphatase (n-C18:0) (PGPP180), EC 3.1.3.27
   H2O + Phosphatidylglycerophosphate (dioctadecanoyl, n-C18:0) → Phosphatidylglycerol (dioctadecanoyl, n-C18:0) + Phosphate  (cytosol)
   Genes: WP_059956367.1

68. Phosphatidylserine syntase (n-C18:0) (PSSA180), EC 2.7.8.8
   CDP-1,2-dioctadecanoylglycerol + L-Serine → CMP + H+ + Phosphatidylserine (dioctadecanoyl, n-C18:0)  (cytosol)
   Genes: WP_010091179.1

69. Phosphatidylserine decarboxylase (n-C18:0) (PSD180), EC 4.1.1.65
   H+ + Phosphatidylserine (dioctadecanoyl, n-C18:0) → CO2 + Phosphatidylethanolamine (dioctadecanoyl, n-C18:0)  (cytosol)
   Genes: WP_069270423.1

70. Phosphatidate phosphatase (n-C18:0) (PAPA180)
   H2O + 1,2-dioctadecanoyl-sn-glycerol 3-phosphate → 1,2-Diacyl-sn-glycerol (dioctadecanoyl, n-C18:0) + Phosphate  (cytosol)

71. Diacylglycerol kinase (n-C18:0) (DAGK180)
   1,2-Diacyl-sn-glycerol (dioctadecanoyl, n-C18:0) + ATP → ADP + H+ + 1,2-dioctadecanoyl-sn-glycerol 3-phosphate  (cytosol)
   Genes: WP_069270425.1

72. Acylphosphatase (C18:0) (APH180)
   H2O + Octadecanoyl-phosphate (n-C18:0) → 2 H+ + Octadecanoate (n-C18:0) + Phosphate  (cytosol)
   Genes: WP_010089635.1 or WP_029226273.1

73. 2-acyl-glycerophospho-ethanolamine acyltransferase (n-C18:0) (2AGPEAT180), EC 2.3.1.40
   2-Acyl-sn-glycero-3-phosphoethanolamine (n-C18:0) + ATP + Octadecanoate (n-C18:0) → AMP + Phosphatidylethanolamine (dioctadecanoyl, n-C18:0) + Diphosphate  (cytosol)
   Genes: WP_059802914.1 or WP_069270095.1

74. 2-acyl-glycerophospho-glycerol acyltransferase (n-C18:0) (2AGPGAT180)
   2-Acyl-sn-glycero-3-phosphoglycerol (n-C18:0) + ATP + Octadecanoate (n-C18:0) → AMP + Phosphatidylglycerol (dioctadecanoyl, n-C18:0) + Diphosphate  (cytosol)
   Genes: WP_059802914.1 or WP_069270095.1

75. Acyl-(acyl carrier protein):phosphate acyltransferase (C18:1) (ACPPAT181)
   H+ + Cis-octadec-11-enoyl-[acyl-carrier protein] (n-C18:1) + Phosphate → Acyl carrier protein + Octadecanoyl-phosphate (n-C18:1)  (cytosol)
   Genes: WP_004197638.1 or WP_045566432.1 or (WP_004197638.1 and WP_045566432.1)

76. Acyl-phosphate:glycerol-3-phosphate acyltransferase (C18:1) (APG3PAT181)
   Glycerol 3-phosphate + Octadecanoyl-phosphate (n-C18:1) → 1-octadec-11-enoyl-sn-glycerol 3-phosphate + H+ + Phosphate  (cytosol)
   Genes: WP_010090886.1

77. 1-octadec-7-enoyl-sn-glycerol 3-phosphate O-acyltransferase (n-C18:1) (AGPAT181), EC 2.3.1.51
   1-octadec-11-enoyl-sn-glycerol 3-phosphate + Cis-octadec-11-enoyl-[acyl-carrier protein] (n-C18:1) → Acyl carrier protein + 1,2-dioctadec-11-enoyl-sn-glycerol 3-phosphate  (cytosol)
   Genes: WP_045567219.1 or WP_059715587.1

78. CDP-diacylglycerol synthetase (n-C18:1) (DASYN181), EC 2.7.7.41
   CTP + H+ + 1,2-dioctadec-11-enoyl-sn-glycerol 3-phosphate → CDP-1,2-dioctadec-11-enoylglycerol + Diphosphate  (cytosol)
   Genes: WP_059526169.1 or WP_069270286.1

79. Phosphatidylglycerol synthase (n-C18:1) (PGSA181), EC 2.7.8.5
   CDP-1,2-dioctadec-11-enoylglycerol + Glycerol 3-phosphate → CMP + H+ + Phosphatidylglycerophosphate (dioctadec-11-enoyl, n-C18:1)  (cytosol)
   Genes: WP_010091854.1

80. Phosphatidylglycerol phosphate phosphatase (n-C18:1) (PGPP181), EC 3.1.3.27
   H2O + Phosphatidylglycerophosphate (dioctadec-11-enoyl, n-C18:1) → Phosphatidylglycerol (dioctadec-11-enoyl, n-C18:1) + Phosphate  (cytosol)
   Genes: WP_059956367.1

81. Phosphatidylserine syntase (n-C18:1) (PSSA181), EC 2.7.8.8
   CDP-1,2-dioctadec-11-enoylglycerol + L-Serine → CMP + H+ + Phosphatidylserine (dioctadec-11-enoyl, n-C18:1)  (cytosol)
   Genes: WP_010091179.1

82. Phosphatidylserine decarboxylase (n-C18:1) (PSD181), EC 4.1.1.65
   H+ + Phosphatidylserine (dioctadec-11-enoyl, n-C18:1) → CO2 + Phosphatidylethanolamine (dioctadec-11-enoyl, n-C18:1)  (cytosol)
   Genes: WP_069270423.1

83. Phosphatidate phosphatase (n-C18:1) (PAPA181)
   H2O + 1,2-dioctadec-11-enoyl-sn-glycerol 3-phosphate → 1,2-Diacyl-sn-glycerol (dioctadec-11-enoyl, n-C18:1) + Phosphate  (cytosol)

84. Diacylglycerol kinase (n-C18:1) (DAGK181)
   1,2-Diacyl-sn-glycerol (dioctadec-11-enoyl, n-C18:1) + ATP → ADP + H+ + 1,2-dioctadec-11-enoyl-sn-glycerol 3-phosphate  (cytosol)
   Genes: WP_069270425.1

85. Acylphosphatase (C18:1) (APH181)
   H2O + Octadecanoyl-phosphate (n-C18:1) → 2 H+ + Octadecenoate (n-C18:1) + Phosphate  (cytosol)
   Genes: WP_010089635.1 or WP_029226273.1

86. 2-acyl-glycerophospho-ethanolamine acyltransferase (n-C18:1) (2AGPEAT181)
   2-Acyl-sn-glycero-3-phosphoethanolamine (n-C18:1) + ATP + Octadecenoate (n-C18:1) → AMP + Phosphatidylethanolamine (dioctadec-11-enoyl, n-C18:1) + Diphosphate  (cytosol)
   Genes: WP_059802914.1 or WP_069270095.1